A KEGG organism pathway
Organism: Ceratina calcarata (carpenter bee) (Eukaryotes > Animals > Insects > Hymenoptera)
Derived from the reference map by orthology, which does not show that the pathway is active here.

Reactions
* epsilon-Caprolactone => 6-Hydroxyhexanoic acid. epsilon-Caprolactone + H2O <=> 6-Hydroxyhexanoic acid (R03751, EC 3.1.1.17). Catalysed by gluconolactonase: 108622587, 108632714.
* 6-Hydroxyhexanoic acid => Adipate semialdehyde. 6-Hydroxyhexanoic acid + NADP+ <=> Adipate semialdehyde + NADPH + H+ (R05231, EC 1.1.1.2). Catalysed by alcohol dehydrogenase (NADP+): 108628373, 108631884.
* 1-Hydroxymethylnaphthalene => 1-Naphthaldehyde. 1-Hydroxymethylnaphthalene + NAD+ <=> 1-Naphthaldehyde + NADH + H+ (R06917, EC 1.1.1.1). Catalysed by S-(hydroxymethyl)glutathione dehydrogenase / alcohol dehydrogenase: Fdh (108623640).
* (2-Naphthyl)methanol => 2-Naphthaldehyde. (2-Naphthyl)methanol + NAD+ <=> 2-Naphthaldehyde + NADH + H+ (R06927, EC 1.1.1.1). Catalysed by S-(hydroxymethyl)glutathione dehydrogenase / alcohol dehydrogenase: Fdh.

This pathway is Degradation of aromatic compounds - Ceratina calcarata (carpenter bee).
KEGG pathway ccal01220
Class: Pathway map

Microorganisms are known to be capable of degrading diverse chemical substances including man-made chemicals in the environment that are mostly aromatic compounds. This diagram illustrates combination patterns of reaction modules for biodegradation of aromatic compounds, consisting of three main types of ring dihydroxylation modules, followed by meta- or ortho-cleavage modules, together with an optional preprocessing module for converting methyl group to carboxyl group on the aromatic ring.
